One subsystem of AGORA2 Salmonella enterica subsp enterica serovar Hartford str 2012K 0272, a genome-scale metabolic model of Salmonella enterica subsp enterica serovar Hartford str 2012K 0272, version 2.01: 3 reactions and 6 genes.

1. Se-Adenosylselenohomocysteine Hydrolase, EC 3.3.1.1
   Water + Se-Adenosylselenohomocysteine -> Adenosine + Selenohomocysteine  (cytosol)
   Genes: WP_001351729.1 or WP_001007166.1
   MetaNetX MNXR4794

2. Selenophosphate Synthase, EC 2.7.9.3
   ATP + Water + Selenide -> AMP + hydrogenphosphate + Selenophosphate  (cytosol)
   Genes: L092_RS0110135 or (WP_000205251.1 or WP_000434524.1)
   MetaNetX MNXR84186

3. selenocysteine synthase, EC 2.9.1.1
   Selenophosphate + L-Seryl-tRNA(Sec) -> proton + hydrogenphosphate + L-Selenocysteinyl-tRNA(Sec)  (cytosol)
   Genes: WP_000933978.1

Genes: WP_001351729.1, WP_001007166.1, WP_000933978.1, L092_RS0110135, WP_000205251.1, WP_000434524.1

Subsystem: Selenoamino acid metabolism